One subsystem of 851.301 (emmamglass/PATHGENN), a genome-scale metabolic model of Fusobacterium nucleatum: 4 reactions and 4 genes.
The model file names no subsystems; reactions are grouped by the subsystem or pathway that their identifiers have in BiGG, VMH, KEGG or MetaCyc, so a group may be only a fragment of its pathway.
The model names genes by KEGG entries, such as fnu:FN1536. These are probably homologs, not this organism's own genes.

reaction | equation | compartment | EC | gene rule | PMID
(S)-2-Hydroxy-Acid Oxidase | Glycolate + O2 => Glyoxalate + H2O2 | cytosol | 1.1.3.15 | fnu:FN1536 | -
Glycolate dehydrogenase (NAD) | NAD + Glycolate <=> NADH + Glyoxalate + H+ | cytosol | 1.1.1.26, 1.1.1.29, 1.1.99.14 | fhw:RN87_06905 | -
Nad+ Oxidoreductase | NAD + Formate => NADH + CO2 | cytosol | 1.17.1.9, 1.2.1.2 | tos:Theos_1375 | -
CAT | 2 H2O2 => 2 H2O + O2 | cytosol | 1.11.1.21, 1.11.1.6 | rsa:RSal33209_0845 | -

Genes: fnu:FN1536, tos:Theos_1375, rsa:RSal33209_0845, fhw:RN87_06905

Subsystem: Glyoxylate and dicarboxylate metabolism